One subsystem of NP_bin_42_pep (JianfengLiu1/Biohydrogen_GEMs_iMeta), a genome-scale metabolic model of an organism or community that the file does not name: 3 reactions and 2 genes.
The model file names no subsystems; reactions are grouped by the subsystem or pathway that their identifiers have in BiGG, VMH, KEGG or MetaCyc, so a group may be only a fragment of its pathway.

1. Malic enzyme (NAD), EC 1.1.1.38, 1.1.1.39
   L-Malate + NAD+ → CO2 + NADH + Pyruvate  (cytosol)
   Genes: NP_bin_42_GM002015

2. Malic enzyme (NADP), EC 1.1.1.40
   L-Malate + NADP+ → CO2 + NADPH + Pyruvate  (cytosol)
   Genes: NP_bin_42_GM002015

3. Phosphoenolpyruvate carboxykinase, EC 4.1.1.49
   ATP + Oxaloacetate → ADP + CO2 + Phosphoenolpyruvate  (cytosol)
   Genes: NP_bin_42_GM001358

Genes: NP_bin_42_GM002015, NP_bin_42_GM001358

Subsystem: Anaplerotic Reactions